# Cardiolipin Biosynthesis CL(8:0/i-12:0/14:0/a-15:0) (SMP0428440)

Organism: Mus musculus
Category: Metabolite Pathway / Metabolic

## Reactions among these elements
1. Dihydroxyacetone phosphate + NADH => Glycerol 3-phosphate + NAD; catalysed by Glycerol-3-phosphate dehydrogenase [NAD(+)], cytoplasmic (Gpd1)
2. Octanoyl-CoA + Glycerol 3-phosphate => Coenzyme A + LysoPA(8:0/0:0); catalysed by Glycerol-3-phosphate acyltransferase (Gpam)
3. LysoPA(8:0/0:0) + Isododecanoyl-CoA => Coenzyme A + PA(8:0/i-12:0); catalysed by 1-Acyl-sn-glycerol-3-phosphate acyltransferase epsilon

## Proteins
Glycerol-3-phosphate dehydrogenase [NAD(+)], cytoplasmic (Gpd1, P13707); Glycerol-3-phosphate dehydrogenase [NAD(+)], cytoplasmic (Gpd1, Q5DTS5); 1-Acyl-sn-glycerol-3-phosphate acyltransferase epsilon (Agpat5, Q9D1E8); 1-acyl-sn-glycerol-3-phosphate acyltransferase epsilon (Agpat5, Q8CGN6); Phosphatidate cytidylyltransferase 2 (Cds2, Q99L43); Phosphatidate cytidylyltransferase 2 (Cds2, Q6NSU1); CDP-diacylglycerol--glycerol-3-phosphate 3-phosphatidyltransferase, mitochondrial (Pgs1, Q8BHF7); CDP-diacylglycerol--glycerol-3-phosphate 3-phosphatidyltransferase, mitochondrial (Pgs1, Q8R4R7); Phosphatidylglycerophosphatase and protein-tyrosine phosphatase 1 (Ptpmt1, Q66GT5); Phosphatidylglycerophosphatase and protein-tyrosine phosphatase 1 (Ptpmt1, Q9D622); Glycerol-3-phosphate acyltransferase; Cardiolipin synthase

## Genes in the diagram
Gpam, Crls1

## Metabolites
Coenzyme A; Cytidine monophosphate; Cytidine triphosphate; Dihydroxyacetone phosphate; Glycerol 3-phosphate; Hydrogen Ion; Isododecanoyl-CoA; LysoPA(8:0/0:0); NAD; NADH; Octanoyl-CoA; PA(8:0/i-12:0); PG(16:0/16:0); Phosphate; Pyrophosphate; Water

## Description
Cardiolipin (CL) is an important component of the inner mitochondrial membrane where it constitutes about 20% of the total lipid composition. It is essential for the optimal function of numerous enzymes that are involved in mitochondrial energy metabolism (Wikipedia). Cardiolipin biosynthesis occurs mainly in the mitochondria, but there also exists an alternative synthesis route for CDP-diacylglycerol that takes place in the endoplasmic reticulum. This second route may supplement this pathway. All membrane-localized enzymes are coloured dark green in the image. First, dihydroxyacetone phosphate (or glycerone phosphate) from glycolysis is used by the cytosolic enzyme glycerol-3-phosphate dehydrogenase [NAD(+)] to synthesize sn-glycerol 3-phosphate. Second, the mitochondrial outer membrane enzyme glycerol-3-phosphate acyltransferase esterifies an acyl-group to the sn-1 position of sn-glycerol 3-phosphate to form 1-acyl-sn-glycerol 3-phosphate (lysophosphatidic acid or LPA). Third, the enzyme 1-acyl-sn-glycerol-3-phosphate acyltransferase converts LPA into phosphatidic acid (PA or 1,2-diacyl-sn-glycerol 3-phosphate) by esterifying an acyl-group to the sn-2 position of the glycerol backbone. PA is then transferred to the inner mitochondrial membrane to continue cardiolipin synthesis. Fourth, magnesium-dependent phosphatidate cytidylyltransferase catalyzes the conversion of PA into CDP-diacylglycerol. Fifth, CDP-diacylglycerol--glycerol-3-phosphate 3-phosphatidyltransferase synthesizes phosphatidylglycerophosphate (PGP). Sixth, phosphatidylglycerophosphatase and protein-tyrosine phosphatase dephosphorylates PGP to form phosphatidylglycerol (PG). Last, cardiolipin synthase catalyzes the synthesis of cardiolipin by transferring a phosphatidyl group from a second CDP-diacylglycerol to PG. It requires a divalent metal cation cofactor.

## References
PMID 3027100, PMID 3755721, PMID 3015943, PMID 1721057, PMID 16682971, PMID 16141072